# De Novo Triacylglycerol Biosynthesis TG(18:3(6Z,9Z,12Z)/20:3(5Z,8Z,11Z)/20:4(5Z,8Z,11Z,14Z)) (SMP0086307, PW087326)

Organism: Caenorhabditis elegans
Category: Metabolic

## Reactions
1. NADH + Dihydroxyacetone phosphate + Hydrogen Ion => NAD + Glycerol 3-phosphate; enzyme: Glycerol-3-phosphate dehydrogenase [NAD(+)], cytoplasmic (gpdh-2)
2. gamma-Linolenoyl-CoA + Glycerol 3-phosphate => Coenzyme A + LPA(18:3(6Z,9Z,12Z)/0:0); enzyme: Probable glycerol-3-phosphate acyltransferase, mitochondrial (acl-6)
3. Transport: LPA(18:3(6Z,9Z,12Z)/0:0) [Mitochondrial Outer Membrane] => LPA(18:3(6Z,9Z,12Z)/0:0) [Endoplasmic Reticulum Membrane]
4. LPA(18:3(6Z,9Z,12Z)/0:0) + Meadoyl-CoA => Coenzyme A + PA(18:3(6Z,9Z,12Z)/20:3(5Z,8Z,11Z)); enzyme: Putative 1-acyl-sn-glycerol-3-phosphate acyltransferase acl-1 (acl-1)
5. Water + PA(18:3(6Z,9Z,12Z)/20:3(5Z,8Z,11Z)) => DG(18:3(6Z,9Z,12Z)/20:3(5Z,8Z,11Z)/0:0) + Phosphate; enzyme: LiPIN (Mammalian lipodystrophy associated) homolog (lpin-1)
6. DG(18:3(6Z,9Z,12Z)/20:3(5Z,8Z,11Z)/0:0) + Arachidonyl-CoA => Coenzyme A + TG(18:3(6Z,9Z,12Z)/20:3(5Z,8Z,11Z)/20:4(5Z,8Z,11Z,14Z)); enzyme: O-acyltransferase (mboa-2)

## Linked pathways
Glycolysis via Dihydroxyacetone phosphate

## Proteins
Probable glycerol-3-phosphate dehydrogenase 2 (gpdh-2, P34517); O-acyltransferase (mboa-2, Q9NCE1); LiPIN (Mammalian lipodystrophy associated) homolog (lpin-1, Q9XXT5); Putative 1-acyl-sn-glycerol-3-phosphate acyltransferase acl-1 (acl-1, Q93841); Probable glycerol-3-phosphate acyltransferase, mitochondrial (acl-6, Q22949)

## Metabolites
Arachidonyl-CoA; Coenzyme A; DG(18:3(6Z,9Z,12Z)/20:3(5Z,8Z,11Z)/0:0); Dihydroxyacetone phosphate; Glycerol 3-phosphate; Hydrogen Ion; LPA(18:3(6Z,9Z,12Z)/0:0); Meadoyl-CoA; NAD; NADH; PA(18:3(6Z,9Z,12Z)/20:3(5Z,8Z,11Z)); Phosphate; TG(18:3(6Z,9Z,12Z)/20:3(5Z,8Z,11Z)/20:4(5Z,8Z,11Z,14Z)); Water; gamma-Linolenoyl-CoA

## Description
A triglyceride (TG, triacylglycerol, TAG, or triacylglyceride) is an ester derived from glycerol and three fatty acids. Triglycerides are the main constituents of body fat in humans and other animals, as well as vegetable fat (Wikipedia). De novo biosynthesis of triglycerides is also known as the phosphatidic acid pathway. All membrane-localized enzymes are coloured dark green in the image. First, dihydroxyacetone phosphate (or glycerone phosphate) from glycolysis is used by the cytoplasmic enzyme glycerol-3-phosphate dehydrogenase [NAD(+)] to synthesize sn-glycerol 3-phosphate. Second, the mitochondrial outer membrane enzyme glycerol-3-phosphate acyltransferase esterifies an acyl-group to the sn-1 position of sn-glycerol 3-phosphate to form 1-acyl-sn-glycerol 3-phosphate (lysophosphatidic acid or LPA). The next three steps are localized to the endoplasmic reticulum membrane. The enzyme 1-acyl-sn-glycerol-3-phosphate acyltransferase converts LPA into phosphatidic acid (1,2-diacyl-sn-glycerol 3-phosphate) by esterifying an acyl-group to the sn-2 position of the glycerol backbone. Next, phosphatidate phosphatase catalyzes the conversion of phosphatidic acid into diacylglycerol. Last, the enzyme diacylglycerol O-acyltransferase synthesizes triacylglycerol from diacylglycerol and a fatty acyl-CoA.